Citrate cycle (TCA cycle) in Rothia dentocariosa
Subsystem of 2047.689 (emmamglass/PATHGENN), a genome-scale metabolic model of Rothia dentocariosa. It holds 6 reactions and 11 genes.
The model file names no subsystems; reactions are grouped by the subsystem or pathway that their identifiers have in BiGG, VMH, KEGG or MetaCyc, so a group may be only a fragment of its pathway.
Gene identifiers with a prefix, such as rdn:HMPREF0733_10536, appear to be sequence matches in KEGG and can belong to other species.

1. Succinate Thiokinase, EC 6.2.1.5
   Succinate + ATP + CoA <-> ADP + Phosphate + Succinyl-CoA  (cytosol)
   Genes: rdn:HMPREF0733_10536 or rdn:HMPREF0733_10537

2. 2-oxoacid dehydrogenase family protein, EC 2.3.1.61
   Succinyl-CoA + Dihydrolipoamide-E <-> S-Succinyldihydrolipoamide-E + CoA  (cytosol)
   Genes: rdn:HMPREF0733_10006

3. 2-oxoglutarate dehydrogenase E1 component, putative / oxoglutarate decarboxylase, putative / alpha-ketoglutaric dehydrogenase, putative, EC 1.2.4.2
   3-Carboxy-1-hydroxypropyl-ThPP + Enzyme N6-(lipoyl)lysine <-> S-Succinyldihydrolipoamide-E + TPP  (cytosol)
   Genes: rdn:HMPREF0733_10027

4. 2-Oxoglutarate Dehydrogenase E1 Component, Putative / Oxoglutarate Decarboxylase, Putative / Alpha-Ketoglutaric Dehydrogenase, Putative, EC 1.2.4.2
   2-Oxoglutarate + TPP + H+ -> 3-Carboxy-1-hydroxypropyl-ThPP + CO2  (cytosol)
   Genes: rdn:HMPREF0733_10027

5. Complex_II, EC 1.3.5.1
   Q + Succinate <-> Fumarate + QH2  (cytosol)
   Genes: rdn:HMPREF0733_11359 or caba:SBC2_75270 or rdn:HMPREF0733_11360 or rdn:HMPREF0733_11362 or rdn:HMPREF0733_11361

6. Fumarate Hydratase, EC 4.2.1.2
   L-Malate <-> H2O + Fumarate  (cytosol)
   Genes: ccv:CCV52592_0433 or rdn:HMPREF0733_11390

Genes: rdn:HMPREF0733_10536, rdn:HMPREF0733_10537, rdn:HMPREF0733_11359, caba:SBC2_75270, rdn:HMPREF0733_11360, rdn:HMPREF0733_11362, rdn:HMPREF0733_11361, ccv:CCV52592_0433, rdn:HMPREF0733_11390, rdn:HMPREF0733_10027, rdn:HMPREF0733_10006